One subsystem of AGORA2 Escherichia coli EC1863, a genome-scale metabolic model of Escherichia coli EC1863, version 2.01: 16 reactions and 32 genes.

1. ADP:alpha-D-aldose-1-phosphate adenylyltransferase
   ADP + beta-L-Aldose 1-phosphate <-> ADP-aldose + phosphate  (cytosol)
   Genes: WP_001090366.1

2. Amide hydrolase
   Amide + H2O <-> R total + Ammonium  (cytosol)
   Genes: ECEC1863_RS03450 or WP_001301638.1

3. cyclic 2,3-diphosphoglycerate synthase
   2,3-bisphosphonato-D-glycerate(5-) + ATP + H+ <-> ADP + Cyclic 2,3-bisphospho-D-glycerate + phosphate  (cytosol)
   Genes: ECEC1863_RS09740 or WP_001219242.1

4. D-Glyceraldehyde 3-phosphate phosphatase
   L-arginine + Glyceraldehyde 3-phosphate <-> H+ + L-N2-(2-Carboxyethyl)arginine + phosphate  (cytosol)
   Genes: ECEC1863_RS07495 or WP_000357265.1

5. Carboxylic Acid Dissociation, EC 4.2.1.1
   CO2 + H2O <-> H+ + Bicarbonate  (cytosol)
   Genes: (WP_000658652.1 or ECEC1863_RS00690 or ECEC1863_RS23875) or WP_000651595.1
   MetaNetX MNXR2856

6. Peptidylproline Cis-Trans-Isomerase, EC 5.2.1.8
   Peptidylproline-(Omega=0) <-> Peptidylproline-(Omega=180)  (cytosol)
   Genes: WP_000861334.1
   Rhea 16240; KEGG R04273

7. Aminoacyl-tRNA Aminoacylhydrolase, EC 3.1.1.29
   N-Substituted-Aminoacyl-tRNA + H2O -> N-Substituted-Amino-Acid + tRNA  (cytosol)
   Genes: ECEC1863_RS04130
   Rhea 54451; KEGG R04238

8. S-Adenosyl-L-Methionine:2- (3-Carboxy-3-Aminopropyl)-L-Histidine Methyltransferase, EC 2.1.1.98
   Peptide-2-[3-Carboxy-3-(Methylammonio)Propyl]-L-Histidine + S-Adenosyl-L-homocysteine + H+ <-> Peptide-2-(3-Carboxy-3-Aminopropyl)-L-Histidine + S-Adenosyl-L-methionine  (cytosol)
   Genes: WP_000068725.1 or WP_000838077.1 or ECEC1863_RS19980
   Rhea 36422; KEGG R04481

9. alcohol:NAD+ oxidoreductase
   2-Hydroxymethylnaphthalene + NAD+ <-> 2-Naphthaldehyde + H+ + NADH  (cytosol)
   Genes: WP_000737331.1 or ECEC1863_RS18115 or ECEC1863_RS05525 or ECEC1863_RS23935 or ECEC1863_RS01875 or ECEC1863_RS16820

10. alcohol:NAD+ oxidoreductase
   1-Hydroxymethylnaphthalene + NAD+ <-> 1-Naphthaldehyde + H+ + NADH  (cytosol)
   Genes: ECEC1863_RS18115 or WP_000737331.1 or ECEC1863_RS05525 or ECEC1863_RS23935 or ECEC1863_RS01875 or ECEC1863_RS16820

11. Orthophosphoric-monoester phosphohydrolase (alkaline optimum)
   H2O + Phosphate monoester <-> H+ + alcohol + phosphate  (cytosol)
   Genes: WP_000114286.1 or WP_000985542.1

12. NAD+:peptide-diphthamide N-(ADP-D-ribosyl)transferase
   NAD+ + Peptide diphthamide <-> H+ + Nicotinamide + Peptide N-(ADP-D-ribosyl)diphthamide  (cytosol)
   Genes: WP_000477811.1 or ECEC1863_RS01390

13. primary_alcohol:NAD+ oxidoreductase
   Primary alcohol + NAD+ <-> Aldehyde + H+ + NADH  (cytosol)
   Genes: ECEC1863_RS16820 or ECEC1863_RS23935 or ECEC1863_RS01875 or ECEC1863_RS05525 or ECEC1863_RS18115 or WP_000737331.1

14. [Acetyl-CoA carboxylase] phosphate phosphohydrolase
   [Acetyl-CoA carboxylase] phosphate + H2O <-> [Acetyl-CoA carboxylase] + H+ + phosphate  (cytosol)
   Genes: WP_000057871.1 or WP_000482901.1

15. Peroxidase (Multiple Substrates), EC 1.11.1.21, 1.11.1.6, 1.11.1.7
   Hydrogen peroxide + methanol -> formaldehyde + 2 H2O  (cytosol)
   Genes: (ECEC1863_RS03520 or WP_000488340.1 or ECEC1863_RS24305 or ECEC1863_RS15550) or (ECEC1863_RS03520 or ECEC1863_RS24305)
   Rhea 30694; KEGG R00602; MetaNetX MNXR103159

16. Secondary_alcohol:NAD+ oxidoreductase
   Secondary alcohol + NAD+ <-> H+ + Ketone + NADH  (cytosol)
   Genes: ECEC1863_RS23935 or ECEC1863_RS01875 or ECEC1863_RS16820 or WP_000737331.1 or ECEC1863_RS18115 or ECEC1863_RS05525

Genes: WP_001090366.1, ECEC1863_RS03450, WP_001301638.1, ECEC1863_RS09740, WP_001219242.1, ECEC1863_RS07495, WP_000357265.1, WP_000658652.1, ECEC1863_RS00690, ECEC1863_RS23875, WP_000651595.1, WP_000861334.1, ECEC1863_RS04130, WP_000068725.1, WP_000838077.1, ECEC1863_RS19980, WP_000737331.1, ECEC1863_RS18115, ECEC1863_RS05525, ECEC1863_RS23935, ECEC1863_RS01875, ECEC1863_RS16820, WP_000114286.1, WP_000985542.1, WP_000477811.1, ECEC1863_RS01390, WP_000057871.1, WP_000482901.1, ECEC1863_RS03520, WP_000488340.1, ECEC1863_RS24305, ECEC1863_RS15550

Subsystem: Miscellaneous